A KEGG organism pathway
Organism: Lacticaseibacillus rhamnosus ATCC 8530 (Prokaryotes > Bacteria > Bacilli > Lacticaseibacillus)
The steps and any description are KEGG's general ones. This genome's genes are matched to them by orthology.

Reactions:
- Phosphatidate => CDP-diacylglycerol. CTP + Phosphatidate <=> Diphosphate + CDP-diacylglycerol (R01799, EC 2.7.7.41). Catalysed by phosphatidate cytidylyltransferase: LRHK_1592.
- 1,2-Diacyl-sn-glycerol => Phosphatidate. ATP + 1,2-Diacyl-sn-glycerol <=> ADP + Phosphatidate (R02240, EC 2.7.1.107). Catalysed by diacylglycerol kinase (ATP): LRHK_1062.
- sn-Glycero-3-phosphocholine => sn-Glycerol 3-phosphate + Choline. sn-Glycero-3-phosphocholine + H2O <=> Choline + sn-Glycerol 3-phosphate (R01030, EC 3.1.4.46). Catalysed by glycerophosphoryl diester phosphodiesterase: LRHK_1765, LRHK_2870, LRHK_800.
- sn-Glycerol 3-phosphate <=> Glycerone phosphate. sn-Glycerol 3-phosphate + NAD+ <=> Glycerone phosphate + NADH + H+ (R00842, EC 1.1.1.94). Catalysed by glycerol-3-phosphate dehydrogenase (NAD(P)+): gpsA (LRHK_946).
- 1-Acyl-sn-glycerol 3-phosphate => Phosphatidate. Phosphatidate + CoA <=> 1-Acyl-sn-glycerol 3-phosphate + Acyl-CoA (R02241, EC 2.3.1.51). Catalysed by 1-acyl-sn-glycerol-3-phosphate acyltransferase: LRHK_1602.
- sn-Glycerol 3-phosphate <=> Glycerone phosphate. sn-Glycerol 3-phosphate + NADP+ <=> Glycerone phosphate + NADPH + H+ (R00844, EC 1.1.1.94). Catalysed by glycerol-3-phosphate dehydrogenase (NAD(P)+): gpsA.
- sn-Glycerol 3-phosphate <=> Glycerone phosphate. sn-Glycerol 3-phosphate + Oxygen <=> Glycerone phosphate + Hydrogen peroxide (R00846, EC 1.1.3.21). Catalysed by alpha-glycerophosphate oxidase: glpO (LRHK_635).
- sn-Glycerol 3-phosphate => 1-Acyl-sn-glycerol 3-phosphate. Acyl phosphate + sn-Glycerol 3-phosphate <=> 1-Acyl-sn-glycerol 3-phosphate + Orthophosphate (R12241, EC 2.3.1.275). Catalysed by acyl phosphate:glycerol-3-phosphate acyltransferase: plsY (LRHK_1416).
- sn-Glycero-3-phosphoethanolamine => Ethanolamine + sn-Glycerol 3-phosphate. sn-Glycero-3-phosphoethanolamine + H2O <=> Ethanolamine + sn-Glycerol 3-phosphate (R01470, EC 3.1.4.46). Catalysed by glycerophosphoryl diester phosphodiesterase: LRHK_1765, LRHK_2870, LRHK_800.
- CDP-diacylglycerol => Phosphatidylglycerophosphate. CDP-diacylglycerol + sn-Glycerol 3-phosphate <=> CMP + Phosphatidylglycerophosphate (R01801, EC 2.7.8.5). Catalysed by CDP-diacylglycerol---glycerol-3-phosphate 3-phosphatidyltransferase: pgsA (LRHK_914).
- Phosphatidylglycerophosphate => Phosphatidylglycerol. Phosphatidylglycerophosphate + H2O <=> Phosphatidylglycerol + Orthophosphate (R02029, EC 3.1.3.27). Catalysed by phosphatidylglycerophosphatase: LRHK_1708.
- Phosphatidylglycerol => Cardiolipin. 2 Phosphatidylglycerol <=> Cardiolipin + Glycerol (R07390, EC 2.7.8.-). Catalysed by cardiolipin synthase A/B: LRHK_1266, cls (LRHK_1470).

This pathway is Glycerophospholipid metabolism - Lacticaseibacillus rhamnosus ATCC 8530.
KEGG pathway lra00564
Class: Metabolism > Lipid metabolism
